Cardiolipin Biosynthesis CL(i-14:0/i-14:0/20:0/23:0) (PW594054)

Organism: Bos taurus
Category: Metabolic
Propagated by homology from PW402181

Reactions among these elements
1. Dihydroxyacetone phosphate + NADH => Glycerol 3-phosphate + NAD; enzyme: Glycerol-3-phosphate dehydrogenase [NAD(+)], cytoplasmic (GPD1)
2. Isotetradecanoyl-CoA + Glycerol 3-phosphate => Coenzyme A + LysoPA(i-14:0/0:0); enzyme: Glycerol-3-phosphate acyltransferase
3. LysoPA(i-14:0/0:0) + Isotetradecanoyl-CoA => PA(i-14:0/i-14:0) + Coenzyme A; enzyme: 1-Acyl-sn-glycerol-3-phosphate acyltransferase epsilon
4. Cytidine triphosphate + PA(i-14:0/i-14:0) => Pyrophosphate + CDP-DG(i-14:0/i-14:0); enzyme: Phosphatidate cytidylyltransferase 2
5. CDP-DG(i-14:0/i-14:0) + Glycerol 3-phosphate => PGP(i-14:0/i-14:0) + Cytidine monophosphate; enzyme: CDP-diacylglycerol--glycerol-3-phosphate 3-phosphatidyltransferase, mitochondrial

Proteins
Glycerol-3-phosphate dehydrogenase [NAD(+)], cytoplasmic (GPD1, Q5EA88); Glycerol-3-phosphate dehydrogenase [NAD(+)], cytoplasmic (GPD1, Q2HJE6); Phosphatidate cytidylyltransferase 2 (CDS2, A0JNC1); CDP-diacylglycerol--glycerol-3-phosphate 3-phosphatidyltransferase, mitochondrial (PGS1, Q2KJ28); Glycerol-3-phosphate acyltransferase; 1-Acyl-sn-glycerol-3-phosphate acyltransferase epsilon; Phosphatidylglycerophosphatase and protein-tyrosine phosphatase 1; Cardiolipin synthase

Genes in the diagram
GPAM, AGPAT4, PTPMT1, CRLS1

Metabolites
CDP-DG(i-14:0/i-14:0); Coenzyme A; Cytidine monophosphate; Cytidine triphosphate; Dihydroxyacetone phosphate; Glycerol 3-phosphate; Hydrogen Ion; Isotetradecanoyl-CoA; LysoPA(i-14:0/0:0); NAD; NADH; PA(i-14:0/i-14:0); PG(16:0/16:0); PGP(i-14:0/i-14:0); Phosphate; Pyrophosphate; Water

Summary
Cardiolipin (CL) is an important component of the inner mitochondrial membrane where it constitutes about 20% of the total lipid composition. It is essential for the optimal function of numerous enzymes that are involved in mitochondrial energy metabolism (Wikipedia). Cardiolipin biosynthesis occurs mainly in the mitochondria, but there also exists an alternative synthesis route for CDP-diacylglycerol that takes place in the endoplasmic reticulum. This second route may supplement this pathway. All membrane-localized enzymes are coloured dark green in the image. First, dihydroxyacetone phosphate (or glycerone phosphate) from glycolysis is used by the cytosolic enzyme glycerol-3-phosphate dehydrogenase [NAD(+)] to synthesize sn-glycerol 3-phosphate. Second, the mitochondrial outer membrane enzyme glycerol-3-phosphate acyltransferase esterifies an acyl-group to the sn-1 position of sn-glycerol 3-phosphate to form 1-acyl-sn-glycerol 3-phosphate (lysophosphatidic acid or LPA). Third, the enzyme 1-acyl-sn-glycerol-3-phosphate acyltransferase converts LPA into phosphatidic acid (PA or 1,2-diacyl-sn-glycerol 3-phosphate) by esterifying an acyl-group to the sn-2 position of the glycerol backbone. PA is then transferred to the inner mitochondrial membrane to continue cardiolipin synthesis. Fourth, magnesium-dependent phosphatidate cytidylyltransferase catalyzes the conversion of PA into CDP-diacylglycerol. Fifth, CDP-diacylglycerol--glycerol-3-phosphate 3-phosphatidyltransferase synthesizes phosphatidylglycerophosphate (PGP). Sixth, phosphatidylglycerophosphatase and protein-tyrosine phosphatase dephosphorylates PGP to form phosphatidylglycerol (PG). Last, cardiolipin synthase catalyzes the synthesis of cardiolipin by transferring a phosphatidyl group from a second CDP-diacylglycerol to PG. It requires a divalent metal cation cofactor.